One subsystem of Lactobacillus plantarum strain RI-191 (Tjmoutinho/Lactobacillus), a genome-scale metabolic model of Lactiplantibacillus plantarum: 3 reactions and 2 genes.
The model file names no subsystems; reactions are grouped by the subsystem or pathway that their identifiers have in BiGG, VMH, KEGG or MetaCyc, so a group may be only a fragment of its pathway.

reaction | equation | compartment | EC | gene rule | PMID
Acylamide aminohydrolase | H2O + Benzamide => NH3 + Benzoate | cytosol | 3.5.1.4 | 1590_._621_._peg_._2495 | -
rxn03721 | H2O + DNTP <=> H+ + PNP + DETP | cytosol | 3.1.8.1 | 1590_._621_._peg_._2059 | -
rxn03837 | H2O + Paraoxon <=> H+ + PNP + Diethylphosphoric acid | cytosol | 3.1.8.1 | 1590_._621_._peg_._2059 | -

Genes: 1590_._621_._peg_._2495, 1590_._621_._peg_._2059

Subsystem: Aminobenzoate degradation